One subsystem of 355276.3 (emmamglass/PATHGENN), a genome-scale metabolic model of Leptospira borgpetersenii serovar Hardjo-bovis str. L550: 5 reactions and 18 genes.
The model file names no subsystems; reactions are grouped by the subsystem or pathway that their identifiers have in BiGG, VMH, KEGG or MetaCyc, so a group may be only a fragment of its pathway.
Identifiers like lie:LIF_A2931 are KEGG genes, often of other species, which seem to stand in for this genome's matching genes.

1. 3-Hydroxypropionyl-CoA hydro-lyase, EC 4.2.1.116, 4.2.1.17
   3-Hydroxypropanoyl-CoA ⇌ Acrylyl-CoA + H2O  (cytosol)
   Genes: lie:LIF_A2931 or lbj:LBJ_2508 or lbj:LBJ_0289 or lwl:FHG68_12360

2. Propanoyl-Coa:(Acceptor) 2,3-Oxidoreductase, EC 1.3.99.3
   Acrylyl-CoA + FADH2 → FAD + Propionyl-CoA  (cytosol)
   Genes: lst:LSS_18943 or lbl:LBL_1867 or lbj:LBJ_1583 or lbi:LEPBI_I1259 or lib:E4T55_02095 or laj:A0128_11770 or porl:BG023_112656 or lbj:LBJ_2860 or lbj:LBJ_0568 or lbj:LBJ_2467

3. L-Aspartate 1-Carboxy-Lyase (Beta-Alanine-Forming), EC 4.1.1.11, 4.1.1.15
   L-Aspartate + H+ → beta-Alanine + CO2  (cytosol)
   Genes: lbj:LBJ_1234

4. 3-aminopropanal:NAD+ oxidoreductase, EC 1.2.1.-, 1.2.1.19, 1.2.1.3
   3-Aminopropanal + H2O + NAD ⇌ NADH + 2 H+ + beta-Alanine  (cytosol)
   Genes: lbj:LBJ_0465 or sld:T261_0279

5. Pantoate:Beta-Alanine Ligase (Amp-Forming), EC 6.3.2.1
   ATP + beta-Alanine + Pantoate → PPi + AMP + 2 H+ + PAN  (cytosol)
   Genes: lbj:LBJ_1667

Genes: lie:LIF_A2931, lbj:LBJ_2508, lbj:LBJ_0289, lwl:FHG68_12360, lbj:LBJ_1234, lst:LSS_18943, lbl:LBL_1867, lbj:LBJ_1583, lbi:LEPBI_I1259, lib:E4T55_02095, laj:A0128_11770, porl:BG023_112656, lbj:LBJ_2860, lbj:LBJ_0568, lbj:LBJ_2467, lbj:LBJ_0465, sld:T261_0279, lbj:LBJ_1667

Subsystem: beta-Alanine metabolism